Lactobacillus silagei JCM 19001 strain IWT126 (Tjmoutinho/Lactobacillus): Arginine and proline metabolism
Organism: Secundilactobacillus silagei JCM 19001
24 reactions and 21 genes.
The model file names no subsystems; reactions are grouped by the subsystem or pathway that their identifiers have in BiGG, VMH, KEGG or MetaCyc, so a group may be only a fragment of its pathway.

reaction | equation | compartment | EC | gene rule | PMID
Creatinine iminohydrolase | H2O + H+ + Creatinine ⇌ NH3 + N-Methylhydantoin | cytosol | 3.5.4.1, 3.5.4.21 | 1302250_._4_._peg_._853 | -
1-Pyrroline-4-hydroxy-2-carboxylate aminohydrolase (decyclizing) | NH3 + 2,5-Dioxopentanoate → H2O + H+ + 1-Pyrroline-4-hydroxy-2-carboxylate | cytosol | 3.5.4.22 | 1302250_._4_._peg_._855 | -
gamma-glutamyl-gamma aminobutyric acid dehydrogenase | H2O + NADP + gamma-glutamyl-gamma-butyraldehyde → NADPH + 2 H+ + gamma-Glutamyl-GABA | cytosol | 1.2.1.- | 1302250_._4_._peg_._28 | -
L-Arginine iminohydrolase | H2O + L-Arginine → NH3 + Citrulline | cytosol | 3.5.3.6 | 1302250_._4_._peg_._1901 or 1302250_._4_._peg_._1901 | -
N2-Acetyl-L-ornithine:2-oxoglutarate aminotransferase | 2-Oxoglutarate + N-Acetylornithine ⇌ L-Glutamate + 2-Acetamido-5-oxopentanoate | cytosol | 2.6.1.11 | 1302250_._4_._peg_._676 | -
ATP:L-glutamate 5-phosphotransferase | ATP + L-Glutamate ⇌ ADP + L-Glutamyl 5-phosphate | cytosol | 2.7.2.11 | 1302250_._4_._peg_._1712 | -
L-glutamate-5-semialdehyde:NADP+ 5-oxidoreductase (phosphorylating) | NADPH + H+ + L-Glutamyl 5-phosphate → NADP + Phosphate + L-Glutamate5-semialdehyde | cytosol | 1.2.1.41 | 1302250_._4_._peg_._1713 | -
L-glutamate 5-semialdehyde dehydratase (spontaneous) | L-Glutamate5-semialdehyde → H2O + H+ + 1-Pyrroline-5-carboxylate | cytosol | - | - | -
L-Proline:NADP+ 5-oxidoreductase | NADP + L-Proline ⇌ NADPH + 2 H+ + 1-Pyrroline-5-carboxylate | cytosol | 1.5.1.2 | 1302250_._4_._peg_._880 | -
L-Proline:NAD+ 5-oxidoreductase | NAD + L-Proline ⇌ NADH + 2 H+ + 1-Pyrroline-5-carboxylate | cytosol | 1.5.1.2 | 1302250_._4_._peg_._880 | -
Acetyl-CoA:L-glutamate N-acetyltransferase | Acetyl-CoA + L-Glutamate → CoA + H+ + N-Acetyl-L-glutamate | cytosol | 2.3.1.1 | 1302250_._4_._peg_._678 | -
N2-Acetyl-L-ornithine:L-glutamate N-acetyltransferase | L-Glutamate + N-Acetylornithine ⇌ Ornithine + N-Acetyl-L-glutamate | cytosol | 2.3.1.35 | 1302250_._4_._peg_._678 | -
L-ornithine carboxy-lyase (putrescine-forming) | Ornithine + H+ → CO2 + Putrescine | cytosol | 4.1.1.17 | 1302250_._4_._peg_._22 | -
L-Arginine:4-aminobutanoate amidinotransferase | L-Arginine + GABA ⇌ Ornithine + 4-Guanidinobutanoate | cytosol | 2.1.4.1 | 1302250_._4_._peg_._718 | -
Carbamoyl-phosphate:L-ornithine carbamoyltransferase | Ornithine + Carbamoylphosphate → Phosphate + H+ + Citrulline | cytosol | 2.1.3.3 | 1302250_._4_._peg_._1902 | -
4-Guanidinobutanoate amidinohydrolase | H2O + 4-Guanidinobutanoate ⇌ Urea + GABA | cytosol | 3.5.3.7 | 1302250_._4_._peg_._43 | -
ATP:N-acetyl-L-glutamate 5-phosphotransferase | ATP + N-Acetyl-L-glutamate ⇌ ADP + n-acetylglutamyl-phosphate | cytosol | 2.7.2.8 | 1302250_._4_._peg_._677 or 1302250_._4_._peg_._677 | -
N-acetyl-L-glutamate-5-semialdehyde:NADP+ 5-oxidoreductase (phosphrylating) | NADPH + H+ + n-acetylglutamyl-phosphate → NADP + Phosphate + 2-Acetamido-5-oxopentanoate | cytosol | 1.2.1.38 | 1302250_._4_._peg_._679 | -
4-Guanidinobutanamide amidohydrolase | H2O + 4-Guanidinobutanamide → NH3 + 4-Guanidinobutanoate | cytosol | 3.5.1.4 | 1302250_._4_._peg_._2425 | -
carbamoyl-phosphate:N2-acetyl-L-ornithine carbamoyltransferase | Carbamoylphosphate + N-Acetylornithine → Phosphate + H+ + N-Acetyl-L-citrulline | cytosol | 2.1.3.9 | 1302250_._4_._peg_._717 or 1302250_._4_._peg_._725 | -
4-aminobutanal:NAD+ 1-oxidoreductase | H2O + NAD + 4-Aminobutanal → NADH + 2 H+ + GABA | cytosol | 1.2.1.-, 1.2.1.19, 1.2.1.3 | 1302250_._4_._peg_._28 or 1302250_._4_._peg_._243 | -
rxn05126 | H2O + NAD + gamma-glutamyl-gamma-butyraldehyde → NADH + 2 H+ + gamma-Glutamyl-GABA | cytosol | 1.2.1.- | 1302250_._4_._peg_._28 | -
N2-succinyl-L-arginine iminohydrolase (decarboxylating) | 2 H2O + 2 H+ + N2-Succinyl-L-arginine → CO2 + 2 NH3 + N2-Succinyl-L-ornithine | cytosol | 2.6.1.69, 3.5.3.23 | 1302250_._4_._peg_._1901 | -
Urea-1-carboxylate amidohydrolase | H2O + 3 H+ + Allophanate → 2 CO2 + 2 NH3 | cytosol | 3.5.1.54 | 1302250_._4_._peg_._665 and 1302250_._4_._peg_._666 | -